One subsystem of Path2Models BMID000000142759, a genome-scale metabolic model of Sarcophilus harrisii: 14 reactions and 24 genes.
The model assigns no subsystems; reactions are grouped by the KEGG pathway of their KEGG reaction, so a group may be only a fragment of its pathway. Arrows are two-way because the pipeline did not curate directions.

1. UDPglucose:5-(D-galactosyloxy)-L-lysine-procollagen D-glucosyltransferase, EC 2.4.1.66
   UDP + 1,2-D-Glucosyl-5-D-(galactosyloxy)-L-lysine-procollagen ⇌ procollagen 5-(D-galactosyloxy)-L-lysine + UDP-D-glucose(2-)  (intracellular)
   Genes: PLOD3

2. UDPgalactose:procollagen-5-hydroxy-L-lysine D-galactosyltransferase, EC 2.4.1.50
   H(+) + UDP + procollagen 5-(D-galactosyloxy)-L-lysine ⇌ UDP-alpha-D-galactose + a [procollagen]-5-hydroxy-L-lysine  (intracellular)
   Genes: COLGALT1 or COLGALT2 or PLOD3

3. MNXR61089_i, EC 2.4.1.-
   UDP + MNXM7897 ⇌ UDP-alpha-D-galactose + MNXM9275  (intracellular)
   Genes: B4GALT3 or B4GALT2 or B4GALT1 or LOC100934965

4. UDP-D-GlcNAc:O-L-fucosylpeptide 3-beta-N-acetyl-D-glucosaminyltransferase, EC 2.4.1.222
   UDP + MNXM9275 ⇌ UDP-N-acetyl-alpha-D-glucosamine(2-) + MNXM7901  (intracellular)
   Genes: MFNG or 100924408 or LFNG

5. MNXR61099_i, EC 2.4.1.-
   UDP-D-glucose(2-) + MNXM7901 ⇌ MNXM13367 + UDP  (intracellular)
   Genes: B3GLCT

6. GDP-beta-L-fucose:polypeptide O-alpha-L-fucosyltransferase, EC 2.4.1.221
   GDP-beta-L-fucose(2-) + Protein serine ⇌ GDP(2-) + MNXM7901  (intracellular)
   Genes: POFUT1 or POFUT2

7. MNXR61094_i, EC 2.4.1.-
   UDP-N-acetyl-alpha-D-glucosamine(2-) + Protein serine ⇌ MNXM13377 + UDP  (intracellular)
   Genes: OGT

8. MNXR60457_i, EC 2.4.1.-
   UDP + MNXM9317 ⇌ UDP-N-acetyl-alpha-D-glucosamine(2-) + MNXM7893  (intracellular)
   Genes: POMGNT1

9. MNXR48822_i, EC 2.4.1.109
   Dolichyl phosphate D-mannose + Protein serine ⇌ MNXM7893 + Dolichyl phosphate  (intracellular)
   Genes: POMT2 or POMT1

10. MNXR60458_i, EC 2.4.1.-
   UDP-N-acetyl-alpha-D-glucosamine(2-) + MNXM9317 ⇌ MNXM13362 + UDP  (intracellular)
   Genes: MGAT5B

11. MNXR61098_i, EC 2.4.1.-
   UDP + MNXM9307 ⇌ UDP-D-glucose(2-) + Protein serine  (intracellular)
   Genes: POGLUT1

12. CMP-N-acetylneuraminate:beta-D-galactosyl-(1->4)-N-acetyl-D-glucosaminyl-glycoprotein alpha-(2->3)-N-acetylneuraminyltransferase, EC 2.4.99.6
   CMP-N-acetyl-beta-neuraminate + MNXM7897 ⇌ MNXM13321 + CMP  (intracellular)
   Genes: ST3GAL3 or ST6GAL1 or ST6GAL2

13. CMP-N-acetylneuraminate:beta-D-galactosyl-(1->4)-N-acetyl-beta-D-glucosamine alpha-(2->6)-N-acetylneuraminyltransferase, EC 2.4.99.1
   CMP-N-acetyl-beta-neuraminate + MNXM7897 ⇌ MNXM13330 + CMP  (intracellular)
   Genes: ST3GAL3 or ST6GAL1 or ST6GAL2

14. MNXR61084_i, EC 2.4.2.-
   UDP-alpha-D-xylose + MNXM9307 ⇌ MNXM13349 + UDP  (intracellular)
   Genes: GXYLT2 or GXYLT1

Genes: COLGALT1, COLGALT2, PLOD3, B3GLCT, ST3GAL3, ST6GAL1, ST6GAL2, MFNG, 100924408, LFNG, B4GALT3, B4GALT2, B4GALT1, LOC100934965, POFUT1, POFUT2, POGLUT1, GXYLT2, GXYLT1, OGT, POMT2, POMT1, POMGNT1, MGAT5B

Subsystem: Other types of O-glycan biosynthesis